# Degradation of aromatic compounds - Bufo gargarizans (Asiatic toad)
KEGG pathway bgar01220
Organism: Bufo gargarizans (Asiatic toad) (Eukaryotes > Animals > Amphibians > Anura)
Projected from a reference pathway through KEGG orthologs, so not all of it need apply to this organism.
Class: Pathway map

Microorganisms are known to be capable of degrading diverse chemical substances including man-made chemicals in the environment that are mostly aromatic compounds. This diagram illustrates combination patterns of reaction modules for biodegradation of aromatic compounds, consisting of three main types of ring dihydroxylation modules, followed by meta- or ortho-cleavage modules, together with an optional preprocessing module for converting methyl group to carboxyl group on the aromatic ring.

Reactions:
- epsilon-Caprolactone => 6-Hydroxyhexanoic acid. epsilon-Caprolactone + H2O <=> 6-Hydroxyhexanoic acid (R03751, EC 3.1.1.17). Catalysed by gluconolactonase: 122931061, 122933381.
- 6-Hydroxyhexanoic acid => Adipate semialdehyde. 6-Hydroxyhexanoic acid + NADP+ <=> Adipate semialdehyde + NADPH + H+ (R05231, EC 1.1.1.2). Catalysed by alcohol dehydrogenase (NADP+): AKR1A1 (122943710).
- 1-Hydroxymethylnaphthalene => 1-Naphthaldehyde. 1-Hydroxymethylnaphthalene + NAD+ <=> 1-Naphthaldehyde + NADH + H+ (R06917, EC 1.1.1.1). Catalysed by S-(hydroxymethyl)glutathione dehydrogenase / alcohol dehydrogenase: 122944110.
- (2-Naphthyl)methanol => 2-Naphthaldehyde. (2-Naphthyl)methanol + NAD+ <=> 2-Naphthaldehyde + NADH + H+ (R06927, EC 1.1.1.1). Catalysed by S-(hydroxymethyl)glutathione dehydrogenase / alcohol dehydrogenase: 122944110.
